One subsystem of GCF_916862475 (apachecolab/GEM-Generation-Pipeline), a genome-scale metabolic model of an organism or community that the file does not name: 3 reactions and 6 genes.
The model file names no subsystems; reactions are grouped by the subsystem or pathway that their identifiers have in BiGG, VMH, KEGG or MetaCyc, so a group may be only a fragment of its pathway.

- ATP + (R)-Glycerate -> 3-Phospho-D-glycerate + ADP + H+ in the cytosol. Glycerate kinase (EC 2.7.1.31), encoded by WP_228942168.1.
- Glyoxylate + H+ + NADH -> Glycolate + NAD+ in the cytosol. Glycolate dehydrogenase (NAD) (EC 1.1.1.26, 1.1.1.29, 1.1.1.79), encoded by WP_228942583.1 or WP_228942751.1 or (WP_228942542.1 and WP_228942543.1) or (WP_228942541.1 and WP_228942542.1 and WP_228942543.1).
- Glyoxylate + H+ + NADPH -> Glycolate + NADP+ in the cytosol. Glycolate dehydrogenase (NADP) (EC 1.1.1.79), encoded by WP_228942583.1.

Subsystem: Glyoxylate Metabolism